Arachidonic acid metabolism in Streptococcus dysgalactiae subsp. equisimilis AC-2713
Subsystem of Path2Models BMID000000142589, a genome-scale metabolic model of Streptococcus dysgalactiae subsp. equisimilis AC-2713. It holds 2 reactions and 1 gene.
The model assigns no subsystems; reactions are grouped by the KEGG pathway of their KEGG reaction, so a group may be only a fragment of its pathway. Arrows are two-way because the pipeline did not curate directions.

1. Glutathione: 15-HPETE oxidoreductase, EC 1.11.1.9
   15(S)-HPETE(1-) + 2 glutathione <=> glutathione disulfide(2-) + H2O + 15(S)-HETE(1-)  (intracellular)
   Genes: SDSE_0656
   KEGG R07035

2. Glutathione: 5-HPETE oxidoreductase, EC 1.11.1.9
   2 glutathione + 5(S)-HPTE <=> glutathione disulfide(2-) + H2O + 5-hydroxy-6E,8Z,11Z,14Z-icosatetraenoate  (intracellular)
   Genes: SDSE_0656
   KEGG R07034